Bacillus anthracis str. Ames SEED model (ModelSEED/ProjectNotebooks): Formaldehyde assimilation: Ribulose monophosphate pathway
Organism: Bacillus anthracis str. Ames
8 reactions and 7 genes.

1. D-Glucose-6-phosphate ketol-isomerase, EC 5.3.1.9
   D-glucose-6-phosphate <=> D-fructose-6-phosphate  (cytosol)
   Genes: peg.4744

2. L-Glutamine:D-fructose-6-phosphate aminotransferase (hexose, EC 2.6.1.16
   L-Glutamine + D-fructose-6-phosphate <=> L-Glutamate + D-Glucosamine phosphate  (cytosol)
   Genes: peg.153

3. D-Glucosamine-6-phosphate ketol-isomerase(deaminating), EC 3.5.99.6
   H2O + D-Glucosamine phosphate => NH3 + D-fructose-6-phosphate  (cytosol)
   Genes: peg.3935

4. beta-D-Glucose 6-phosphate ketol-isomerase, EC 5.3.1.9
   beta-D-Glucose 6-phosphate <=> D-fructose-6-phosphate  (cytosol)
   Genes: peg.4744

5. D-Glucose-6-phosphate:NADP+ 1-oxoreductase, EC 1.1.1.49
   NADP + D-glucose-6-phosphate <=> NADPH + H+ + 6-phospho-D-glucono-1-5-lactone  (cytosol)
   Genes: peg.3145

6. 6-Phospho-D-glucono-1,5-lactone lactonohydrolase, EC 3.1.1.31
   H2O + 6-phospho-D-glucono-1-5-lactone <=> H+ + 6-Phospho-D-gluconate  (cytosol)
   Genes: peg.3139

7. 6-Phospho-D-gluconate:NADP+ 2-oxidoreductase (decarboxylating), EC 1.1.1.44
   NADP + 6-Phospho-D-gluconate => NADPH + CO2 + D-Ribulose5-phosphate  (cytosol)
   Genes: peg.157

8. D-Fructose-1,6-bisphosphate D-glyceraldehyde-3-phosphate-lyase, EC 4.1.2.13
   D-fructose-1,6-bisphosphate <=> Glycerone-phosphate + Glyceraldehyde3-phosphate  (cytosol)
   Genes: peg.5164